De Novo Triacylglycerol Biosynthesis TG(18:3(6Z,9Z,12Z)/20:0/22:5(7Z,10Z,13Z,16Z,19Z)) (SMP0075681, PW076697)

Organism: Bos taurus
Category: Metabolic

Description
A triglyceride (TG, triacylglycerol, TAG, or triacylglyceride) is an ester derived from glycerol and three fatty acids. Triglycerides are the main constituents of body fat in humans and other animals, as well as vegetable fat. They are also present in the blood to enable the bidirectional transference of adipose fat and blood glucose from the liver, and are a major component of human skin oils (Wikipedia). De novo biosynthesis of triglycerides is also known as the phosphatidic acid pathway, and it is mainly associated with the liver and adipose tissue. All membrane-localized enzymes are coloured dark green in the image. First, dihydroxyacetone phosphate (or glycerone phosphate) from glycolysis is used by the cytosolic enzyme glycerol-3-phosphate dehydrogenase [NAD(+)] to synthesize sn-glycerol 3-phosphate. Second, the mitochondrial outer membrane enzyme glycerol-3-phosphate acyltransferase esterifies an acyl-group to the sn-1 position of sn-glycerol 3-phosphate to form 1-acyl-sn-glycerol 3-phosphate (lysophosphatidic acid or LPA). The next three steps are localized to the endoplasmic reticulum membrane. The enzyme 1-acyl-sn-glycerol-3-phosphate acyltransferase converts LPA into phosphatidic acid (1,2-diacyl-sn-glycerol 3-phosphate) by esterifying an acyl-group to the sn-2 position of the glycerol backbone. Next, magnesium-dependent phosphatidate phosphatase catalyzes the conversion of phosphatidic acid into diacylglycerol. Last, the enzyme diacylglycerol O-acyltransferase synthesizes triacylglycerol from diacylglycerol and a fatty acyl-CoA.

Proteins
Glycerol-3-phosphate dehydrogenase [NAD(+)], cytoplasmic (GPD1, Q5EA88); Dihydroxyacetone phosphate acyltransferase (GNPAT, A4IF87); Lipin 1 (LPIN1, E1BPE8); Diacylglycerol O-acyltransferase 1 (DGAT1, Q8MK44); 1-acyl-sn-glycerol-3-phosphate acyltransferase alpha (AGPAT1, Q95JH2)

Metabolites
Clupanodonoyl-CoA; Coenzyme A; DG(18:3(6Z,9Z,12Z)/20:0/0:0); Dihydroxyacetone phosphate; Eicosanoyl-CoA; Glycerol 3-phosphate; Hydrogen Ion; LPA(18:3(6Z,9Z,12Z)/0:0); NAD; NADH; PA(18:3(6Z,9Z,12Z)/20:0); Phosphate; TG(18:3(6Z,9Z,12Z)/20:0/22:5(7Z,10Z,13Z,16Z,19Z)); Water; gamma-Linolenoyl-CoA

Reactions
1. NADH + Dihydroxyacetone phosphate + Hydrogen Ion => NAD + Glycerol 3-phosphate; catalysed by Glycerol-3-phosphate dehydrogenase [NAD(+)], cytoplasmic (GPD1)
2. gamma-Linolenoyl-CoA + Glycerol 3-phosphate => Coenzyme A + LPA(18:3(6Z,9Z,12Z)/0:0); catalysed by Dihydroxyacetone phosphate acyltransferase (GNPAT)
3. Transport: LPA(18:3(6Z,9Z,12Z)/0:0) [Mitochondrial Outer Membrane] => LPA(18:3(6Z,9Z,12Z)/0:0) [Endoplasmic Reticulum Membrane]
4. Eicosanoyl-CoA + LPA(18:3(6Z,9Z,12Z)/0:0) => Coenzyme A + PA(18:3(6Z,9Z,12Z)/20:0); catalysed by 1-acyl-sn-glycerol-3-phosphate acyltransferase alpha (AGPAT1)
5. Water + PA(18:3(6Z,9Z,12Z)/20:0) => DG(18:3(6Z,9Z,12Z)/20:0/0:0) + Phosphate; catalysed by Lipin 1 (LPIN1)
6. Clupanodonoyl-CoA + DG(18:3(6Z,9Z,12Z)/20:0/0:0) => Coenzyme A + TG(18:3(6Z,9Z,12Z)/20:0/22:5(7Z,10Z,13Z,16Z,19Z)); catalysed by Diacylglycerol O-acyltransferase 1 (DGAT1)

Linked pathways
Glycolysis via Dihydroxyacetone phosphate